One subsystem of KBase model GCF_000015025.1, a genome-scale metabolic model of Acidothermus cellulolyticus 11B: 6 reactions and 10 genes.
The model file names no subsystems; reactions are grouped by the subsystem or pathway that their identifiers have in BiGG, VMH, KEGG or MetaCyc, so a group may be only a fragment of its pathway.

- Glucose-1-phosphate + TTP <=> PPi + dTDPglucose in the cytosol. dTTP:alpha-D-glucose-1-phosphate thymidylyltransferase (EC 2.7.7.24), encoded by ACEL_RS02135.
- dTDPglucose => H2O + dTDP-4-oxo-6-deoxy-D-glucose in the cytosol. dTDPglucose 4,6-hydro-lyase (EC 4.2.1.46), encoded by ACEL_RS02145.
- dTDP-4-oxo-6-deoxy-D-glucose <=> dTDP-4-oxo-L-rhamnose in the cytosol. dTDP-4-dehydro-6-deoxy-D-glucose 3,5-epimerase (EC 5.1.3.13), encoded by ACEL_RS02920.
- NADP + dTDP-rhamnose <=> NADPH + H+ + dTDP-4-oxo-L-rhamnose in the cytosol. dTDP-6-deoxy-L-mannose:NADP+ 4-oxidoreductase (EC 1.1.1.133), encoded by ACEL_RS02150.
- H2O + Inositol 3-phosphate => Phosphate + L-Inositol in the cytosol. 1D-myo-Inositol 3-phosphate phosphohydrolase (EC 3.1.3.25), encoded by ACEL_RS07240.
- NAD + L-Inositol <=> NADH + H+ + 2-Inosose in the cytosol. myo-Inositol:NAD+ 2-oxidoreductase (EC 1.1.1.18), encoded by ACEL_RS09350 and ACEL_RS09330 and ACEL_RS09360 and ACEL_RS02985 and ACEL_RS07495.

Genes: ACEL_RS02920, ACEL_RS02145, ACEL_RS09350, ACEL_RS09330, ACEL_RS09360, ACEL_RS02985, ACEL_RS07495, ACEL_RS02135, ACEL_RS07240, ACEL_RS02150

Subsystem: Streptomycin biosynthesis